Biosynthesis of amino acids - Actomonas aquatica
KEGG pathway aaqw01230
Organism: Actomonas aquatica (Prokaryotes > Bacteria > Verrucomicrobiota > Actomonas)
Derived from the reference map by orthology, which does not show that the pathway is active here.
Only part of this genome's gene assignments is listed here.
Class: Pathway map

Valine/isoleucine biosynthesis, pyruvate => valine / 2-oxobutanoate => isoleucine (module M00019, complete in this genome):
Step 1: Pyruvate => (S)-2-Acetolactate. (S)-2-Acetolactate + CO2 <=> 2 Pyruvate (R00226, EC 2.2.1.6). Catalysed by acetolactate synthase I/III small subunit: ilvN (K1X11_003000).
Step 2: (S)-2-Acetolactate <=> 3-Hydroxy-3-methyl-2-oxobutanoic acid (R05071, EC 1.1.1.86). Catalysed by ketol-acid reductoisomerase: ilvC (K1X11_002995).
Step 3: 3-Hydroxy-3-methyl-2-oxobutanoic acid => (R)-2,3-Dihydroxy-3-methylbutanoate. (R)-2,3-Dihydroxy-3-methylbutanoate + NADP+ <=> 3-Hydroxy-3-methyl-2-oxobutanoic acid + NADPH + H+ (R04440, EC 1.1.1.86). Catalysed by ketol-acid reductoisomerase: ilvC.
Alternative to steps 2-3: (S)-2-Acetolactate => (R)-2,3-Dihydroxy-3-methylbutanoate. (R)-2,3-Dihydroxy-3-methylbutanoate + NADP+ <=> (S)-2-Acetolactate + NADPH + H+ (R04439, EC 1.1.1.86). Catalysed by ketol-acid reductoisomerase: ilvC.
Step 4: (R)-2,3-Dihydroxy-3-methylbutanoate => 3-Methyl-2-oxobutanoic acid. (R)-2,3-Dihydroxy-3-methylbutanoate <=> 3-Methyl-2-oxobutanoic acid + H2O (R04441, EC 4.2.1.9). Catalysed by dihydroxy-acid dehydratase: ilvD (K1X11_001255).
Step 5: 3-Methyl-2-oxobutanoic acid <=> L-Valine. L-Valine + 2-Oxoglutarate <=> 3-Methyl-2-oxobutanoic acid + L-Glutamate (R01214, EC 2.6.1.42). Catalysed by branched-chain amino acid aminotransferase: ilvE (K1X11_001910), K1X11_004350, K1X11_015720.
Step 6: New starting compound: 2-Oxobutanoate => (S)-2-Aceto-2-hydroxybutanoate. Pyruvate + 2-Oxobutanoate <=> (S)-2-Aceto-2-hydroxybutanoate + CO2 (R08648, EC 2.2.1.6). Catalysed by acetolactate synthase I/III small subunit: ilvN.
Step 7: (S)-2-Aceto-2-hydroxybutanoate <=> (R)-3-Hydroxy-3-methyl-2-oxopentanoate (R05069, EC 1.1.1.86). Catalysed by ketol-acid reductoisomerase: ilvC.
Step 8: (R)-3-Hydroxy-3-methyl-2-oxopentanoate => (R)-2,3-Dihydroxy-3-methylpentanoate. (R)-2,3-Dihydroxy-3-methylpentanoate + NADP+ <=> (R)-3-Hydroxy-3-methyl-2-oxopentanoate + NADPH + H+ (R05068, EC 1.1.1.86). Catalysed by ketol-acid reductoisomerase: ilvC.
Step 9: (R)-2,3-Dihydroxy-3-methylpentanoate => (S)-3-Methyl-2-oxopentanoic acid. (R)-2,3-Dihydroxy-3-methylpentanoate <=> (S)-3-Methyl-2-oxopentanoic acid + H2O (R05070, EC 4.2.1.9). Catalysed by dihydroxy-acid dehydratase: ilvD.
Step 10: (S)-3-Methyl-2-oxopentanoic acid <=> L-Isoleucine. L-Isoleucine + 2-Oxoglutarate <=> (S)-3-Methyl-2-oxopentanoic acid + L-Glutamate (R02199, EC 2.6.1.42). Catalysed by branched-chain amino acid aminotransferase: ilvE, K1X11_004350, K1X11_015720.

Methionine biosynthesis, aspartate => homoserine => methionine (module M00017, complete in this genome):
Step 1: L-Aspartate => 4-Phospho-L-aspartate. ATP + L-Aspartate <=> ADP + 4-Phospho-L-aspartate (R00480, EC 2.7.2.4). Catalysed by aspartate kinase: K1X11_005915.
Step 2: 4-Phospho-L-aspartate => L-Aspartate 4-semialdehyde. L-Aspartate 4-semialdehyde + Orthophosphate + NADP+ <=> 4-Phospho-L-aspartate + NADPH + H+ (R02291, EC 1.2.1.11). Catalysed by aspartate-semialdehyde dehydrogenase: K1X11_003010.
Step 3: L-Aspartate 4-semialdehyde => L-Homoserine. L-Homoserine + NAD+ <=> L-Aspartate 4-semialdehyde + NADH + H+ (R01773, EC 1.1.1.3). Catalysed by homoserine dehydrogenase: K1X11_005920. Alternatively: L-Homoserine + NADP+ <=> L-Aspartate 4-semialdehyde + NADPH + H+ (R01775, EC 1.1.1.3). Catalysed by homoserine dehydrogenase: K1X11_005920.
Step 4: L-Homoserine => O-Succinyl-L-homoserine. Succinyl-CoA + L-Homoserine <=> CoA + O-Succinyl-L-homoserine (R01777, EC 2.3.1.46). Catalysed by homoserine O-acetyltransferase/O-succinyltransferase: K1X11_016230.
Step 5: O-Succinyl-L-homoserine => L-Cystathionine. O-Succinyl-L-homoserine + L-Cysteine <=> L-Cystathionine + Succinate (R03260, EC 2.5.1.48). Catalysed by cystathionine gamma-synthase: K1X11_016335, K1X11_017135.
Step 6: From the product of step 3: L-Homoserine => O-Phospho-L-homoserine. ATP + L-Homoserine <=> ADP + O-Phospho-L-homoserine (R01771, EC 2.7.1.39). Catalysed by homoserine kinase: K1X11_004425.
Step 7: O-Phospho-L-homoserine => L-Cystathionine. Reaction R13363.
Step 8: L-Cystathionine => L-Homocysteine. L-Cystathionine + H2O <=> L-Homocysteine + Ammonia + Pyruvate (R01286, EC 4.4.1.13). Catalysed by cysteine-S-conjugate beta-lyase: K1X11_016565, K1X11_022610.
Step 9: L-Homocysteine => L-Methionine. 5-Methyltetrahydrofolate + L-Homocysteine <=> Tetrahydrofolate + L-Methionine (R00946, EC 2.1.1.13). Catalysed by 5-methyltetrahydrofolate--homocysteine methyltransferase: K1X11_009965, K1X11_013720, K1X11_013785.

Lysine biosynthesis, DAP aminotransferase pathway, aspartate => lysine (module M00527, complete in this genome):
Step 1: L-Aspartate => 4-Phospho-L-aspartate. Reaction R00480 (K1X11_005915), as in step 1 of module M00017.
Step 2: 4-Phospho-L-aspartate => L-Aspartate 4-semialdehyde. Reaction R02291 (K1X11_003010), as in step 2 of module M00017.
Step 3: L-Aspartate 4-semialdehyde => (2S,4S)-4-Hydroxy-2,3,4,5-tetrahydrodipicolinate. L-Aspartate 4-semialdehyde + Pyruvate <=> (2S,4S)-4-Hydroxy-2,3,4,5-tetrahydrodipicolinate + H2O (R10147, EC 4.3.3.7). Catalysed by 4-hydroxy-tetrahydrodipicolinate synthase: dapA (K1X11_002290), K1X11_002565, K1X11_011890.
Step 4: (2S,4S)-4-Hydroxy-2,3,4,5-tetrahydrodipicolinate => 2,3,4,5-Tetrahydrodipicolinate. 2,3,4,5-Tetrahydrodipicolinate + NAD+ + H2O <=> (2S,4S)-4-Hydroxy-2,3,4,5-tetrahydrodipicolinate + NADH + H+ (R04198, EC 1.17.1.8). Catalysed by 4-hydroxy-tetrahydrodipicolinate reductase: dapB (K1X11_002285). Alternatively: 2,3,4,5-Tetrahydrodipicolinate + NADP+ + H2O <=> (2S,4S)-4-Hydroxy-2,3,4,5-tetrahydrodipicolinate + NADPH + H+ (R04199, EC 1.17.1.8). Catalysed by 4-hydroxy-tetrahydrodipicolinate reductase: dapB.
Step 5: 2,3,4,5-Tetrahydrodipicolinate => LL-2,6-Diaminoheptanedioate. LL-2,6-Diaminoheptanedioate + 2-Oxoglutarate <=> 2,3,4,5-Tetrahydrodipicolinate + L-Glutamate + H2O (R07613, EC 2.6.1.83). Catalysed by LL-diaminopimelate aminotransferase: K1X11_011550.
Step 6: LL-2,6-Diaminoheptanedioate <=> meso-2,6-Diaminoheptanedioate (R02735, EC 5.1.1.7). Catalysed by diaminopimelate epimerase: dapF (K1X11_001655).
Step 7: meso-2,6-Diaminoheptanedioate => L-Lysine. meso-2,6-Diaminoheptanedioate <=> L-Lysine + CO2 (R00451, EC 4.1.1.20). Catalysed by diaminopimelate decarboxylase: K1X11_020890.

Glycolysis, core module involving three-carbon compounds (module M00002, complete in this genome):
Step 1: Glycerone phosphate <=> D-Glyceraldehyde 3-phosphate. D-Glyceraldehyde 3-phosphate <=> Glycerone phosphate (R01015, EC 5.3.1.1). Catalysed by triosephosphate isomerase (TIM): tpiA (K1X11_000220).
Step 2: D-Glyceraldehyde 3-phosphate <=> 3-Phospho-D-glyceroyl phosphate. D-Glyceraldehyde 3-phosphate + Orthophosphate + NAD+ <=> 3-Phospho-D-glyceroyl phosphate + NADH + H+ (R01061, EC 1.2.1.12). Catalysed by glyceraldehyde 3-phosphate dehydrogenase (phosphorylating): gap (K1X11_000210).
Step 3: 3-Phospho-D-glyceroyl phosphate <=> 3-Phospho-D-glycerate. ATP + 3-Phospho-D-glycerate <=> ADP + 3-Phospho-D-glyceroyl phosphate (R01512, EC 2.7.2.3). Catalysed by phosphoglycerate kinase: pgk (K1X11_000215).
Step 4: 3-Phospho-D-glycerate <=> 2-Phospho-D-glycerate. 2-Phospho-D-glycerate <=> 3-Phospho-D-glycerate (R01518, EC 5.4.2.12). Catalysed by 2,3-bisphosphoglycerate-independent phosphoglycerate mutase: gpmI (K1X11_022065).
Step 5: 2-Phospho-D-glycerate <=> Phosphoenolpyruvate. 2-Phospho-D-glycerate <=> Phosphoenolpyruvate + H2O (R00658, EC 4.2.1.11). Catalysed by enolase 1/2/3: eno (K1X11_004500).
Step 6: Phosphoenolpyruvate => Pyruvate. ATP + Pyruvate <=> ADP + Phosphoenolpyruvate (R00200, EC 2.7.1.40). Catalysed by pyruvate kinase: pyk (K1X11_013595), pyk (K1X11_019145).

Ornithine biosynthesis, glutamate => ornithine (module M00028, complete in this genome):
Step 1: L-Glutamate => N-Acetyl-L-glutamate. Acetyl-CoA + L-Glutamate <=> CoA + N-Acetyl-L-glutamate (R00259, EC 2.3.1.1). Catalysed by glutamate N-acetyltransferase / amino-acid N-acetyltransferase: K1X11_010175; amino-acid N-acetyltransferase: argA (K1X11_004020).
Step 2: N-Acetyl-L-glutamate => N-Acetyl-L-glutamate 5-phosphate. ATP + N-Acetyl-L-glutamate <=> ADP + N-Acetyl-L-glutamate 5-phosphate (R02649, EC 2.7.2.8). Catalysed by acetylglutamate kinase: argB (K1X11_010170).
Step 3: N-Acetyl-L-glutamate 5-phosphate => N-Acetyl-L-glutamate 5-semialdehyde. N-Acetyl-L-glutamate 5-semialdehyde + Orthophosphate + NADP+ <=> N-Acetyl-L-glutamate 5-phosphate + NADPH + H+ (R03443, EC 1.2.1.38). Catalysed by N-acetyl-gamma-glutamyl-phosphate reductase: argC (K1X11_010520).
Step 4: N-Acetyl-L-glutamate 5-semialdehyde => N-Acetylornithine. N-Acetylornithine + 2-Oxoglutarate <=> N-Acetyl-L-glutamate 5-semialdehyde + L-Glutamate (R02283, EC 2.6.1.11). Catalysed by acetylornithine/N-succinyldiaminopimelate aminotransferase: K1X11_010165.
Step 5: N-Acetylornithine => L-Ornithine. N-Acetylornithine + L-Glutamate <=> L-Ornithine + N-Acetyl-L-glutamate (R02282, EC 2.3.1.35). Catalysed by glutamate N-acetyltransferase / amino-acid N-acetyltransferase: K1X11_010175.

Pentose phosphate pathway, non-oxidative phase, fructose-6P => ribose-5P (module M00007, complete in this genome):
Step 1: D-Fructose 6-phosphate + D-Glyceraldehyde 3-phosphate <=> D-Erythrose 4-phosphate + D-Xylulose 5-phosphate (R01067, EC 2.2.1.1). Catalysed by transketolase: K1X11_002360, K1X11_002365, tkt (K1X11_023335).
Step 2: D-Erythrose 4-phosphate + D-Fructose 6-phosphate <=> Sedoheptulose 7-phosphate + D-Glyceraldehyde 3-phosphate. Sedoheptulose 7-phosphate + D-Glyceraldehyde 3-phosphate <=> D-Erythrose 4-phosphate + D-Fructose 6-phosphate (R08575, EC 2.2.1.2). Catalysed by transaldolase: K1X11_000355, tal (K1X11_010205).
Step 3: Sedoheptulose 7-phosphate + D-Glyceraldehyde 3-phosphate <=> D-Ribose 5-phosphate + D-Xylulose 5-phosphate (R01641, EC 2.2.1.1). Catalysed by transketolase: K1X11_002360, K1X11_002365, tkt.
Step 4: D-Xylulose 5-phosphate <=> D-Ribulose 5-phosphate. D-Ribulose 5-phosphate <=> D-Xylulose 5-phosphate (R01529, EC 5.1.3.1). Catalysed by ribulose-phosphate 3-epimerase: rpe (K1X11_000810).
Step 5: D-Ribulose 5-phosphate <=> D-Ribose 5-phosphate. D-Ribose 5-phosphate <=> D-Ribulose 5-phosphate (R01056, EC 5.3.1.6). Catalysed by ribose 5-phosphate isomerase B: rpiB (K1X11_008695).

Tryptophan biosynthesis, chorismate => tryptophan (module M00023, complete in this genome):
Step 1: Chorismate => Anthranilate. Chorismate + Ammonia <=> Anthranilate + Pyruvate + H2O (R00985, EC 4.1.3.27). Catalysed by anthranilate synthase component I: trpE (K1X11_023265); anthranilate synthase component II: K1X11_009425. Alternatively: Chorismate + L-Glutamine <=> Anthranilate + Pyruvate + L-Glutamate (R00986, EC 4.1.3.27). Catalysed by anthranilate synthase component I: trpE; anthranilate synthase component II: K1X11_009425.
Step 2: Anthranilate => N-(5-Phospho-D-ribosyl)anthranilate. N-(5-Phospho-D-ribosyl)anthranilate + Diphosphate <=> Anthranilate + 5-Phospho-alpha-D-ribose 1-diphosphate (R01073, EC 2.4.2.18). Catalysed by anthranilate phosphoribosyltransferase: trpD (K1X11_000845).
Step 3: N-(5-Phospho-D-ribosyl)anthranilate => 1-(2-Carboxyphenylamino)-1-deoxy-D-ribulose 5-phosphate. Reaction R03509.
Step 4: 1-(2-Carboxyphenylamino)-1-deoxy-D-ribulose 5-phosphate => Indoleglycerol phosphate. Reaction R03508.
Step 5: Indoleglycerol phosphate => L-Tryptophan. L-Serine + Indoleglycerol phosphate <=> L-Tryptophan + D-Glyceraldehyde 3-phosphate + H2O (R02722, EC 4.2.1.20). Catalysed by tryptophan synthase alpha chain: trpA (K1X11_006905); tryptophan synthase beta chain: trpB (K1X11_005565), trpB (K1X11_007465).

Proline biosynthesis, glutamate => proline (module M00015, complete in this genome):
Step 1: L-Glutamate => L-Glutamyl 5-phosphate. ATP + L-Glutamate <=> ADP + L-Glutamyl 5-phosphate (R00239, EC 2.7.2.11). Catalysed by glutamate 5-kinase: proB (K1X11_008470).
Step 2: L-Glutamyl 5-phosphate => L-Glutamate 5-semialdehyde. L-Glutamate 5-semialdehyde + Orthophosphate + NADP+ <=> L-Glutamyl 5-phosphate + NADPH + H+ (R03313, EC 1.2.1.41). Catalysed by glutamate-5-semialdehyde dehydrogenase: K1X11_019985.
Step 3: L-Glutamate 5-semialdehyde => (S)-1-Pyrroline-5-carboxylate. L-Glutamate 5-semialdehyde <=> (S)-1-Pyrroline-5-carboxylate + H2O (R03314). Non-enzymatic.
Step 4: (S)-1-Pyrroline-5-carboxylate => L-Proline. L-Proline + NADP+ <=> (S)-1-Pyrroline-5-carboxylate + NADPH + H+ (R01251, EC 1.5.1.2). Catalysed by pyrroline-5-carboxylate reductase: proC (K1X11_006080).

Arginine biosynthesis, ornithine => arginine (module M00844, complete in this genome):
Step 1: Carbamoyl phosphate + L-Ornithine => L-Citrulline. Carbamoyl phosphate + L-Ornithine <=> Orthophosphate + L-Citrulline (R01398, EC 2.1.3.3). Catalysed by ornithine carbamoyltransferase: argF (K1X11_010160).
Step 2: L-Citrulline + L-Aspartate => N-(L-Arginino)succinate. ATP + L-Citrulline + L-Aspartate <=> AMP + Diphosphate + N-(L-Arginino)succinate (R01954, EC 6.3.4.5). Catalysed by argininosuccinate synthase: K1X11_010150.
Step 3: N-(L-Arginino)succinate => L-Arginine + Fumarate. N-(L-Arginino)succinate <=> Fumarate + L-Arginine (R01086, EC 4.3.2.1). Catalysed by argininosuccinate lyase: argH (K1X11_008750).

Cysteine biosynthesis, serine => cysteine (module M00021, complete in this genome):
Step 1: L-Serine => O-Acetyl-L-serine. L-Serine + Acetyl-CoA <=> O-Acetyl-L-serine + CoA (R00586, EC 2.3.1.30). Catalysed by serine O-acetyltransferase: K1X11_007135.
Step 2: O-Acetyl-L-serine + Hydrogen sulfide => L-Cysteine. O-Acetyl-L-serine + Hydrogen sulfide <=> L-Cysteine + Acetate (R00897, EC 2.5.1.47). Catalysed by cysteine synthase: K1X11_015685, K1X11_015695, cysK (K1X11_017095), cysK (K1X11_022365).

Citrate cycle, first carbon oxidation, oxaloacetate => 2-oxoglutarate (module M00010, complete in this genome):
Step 1: Oxaloacetate + Acetyl-CoA => Citrate. Reaction R00351.
Step 2: Citrate => Isocitrate. Citrate <=> cis-Aconitate + H2O (R01325, EC 4.2.1.3). Catalysed by aconitate hydratase A / 2-methylisocitrate dehydratase: K1X11_023125. Then: Isocitrate <=> cis-Aconitate + H2O (R01900, EC 4.2.1.3). Catalysed by aconitate hydratase A / 2-methylisocitrate dehydratase: K1X11_023125. Alternatively: Citrate <=> Isocitrate (R01324, EC 4.2.1.3). Catalysed by aconitate hydratase A / 2-methylisocitrate dehydratase: K1X11_023125.
Step 3: Isocitrate => 2-Oxoglutarate. Isocitrate + NADP+ <=> Oxalosuccinate + NADPH + H+ (R01899, EC 1.1.1.42). Catalysed by isocitrate dehydrogenase: K1X11_001080. Then: Oxalosuccinate <=> 2-Oxoglutarate + CO2 (R00268, EC 1.1.1.42). Catalysed by isocitrate dehydrogenase: K1X11_001080. Alternatively: Isocitrate + NADP+ <=> 2-Oxoglutarate + CO2 + NADPH + H+ (R00267, EC 1.1.1.42). Catalysed by isocitrate dehydrogenase: K1X11_001080.

Lysine biosynthesis, succinyl-DAP pathway, aspartate => lysine (module M00016, partly present):
Step 1: L-Aspartate => 4-Phospho-L-aspartate. Reaction R00480 (K1X11_005915), as in step 1 of module M00017.
Step 2: 4-Phospho-L-aspartate => L-Aspartate 4-semialdehyde. Reaction R02291 (K1X11_003010), as in step 2 of module M00017.
Step 3: L-Aspartate 4-semialdehyde => (2S,4S)-4-Hydroxy-2,3,4,5-tetrahydrodipicolinate. Reaction R10147 (dapA, K1X11_002565, K1X11_011890), as in step 3 of module M00527.
Step 4: (2S,4S)-4-Hydroxy-2,3,4,5-tetrahydrodipicolinate => 2,3,4,5-Tetrahydrodipicolinate. Reaction R04198 (dapB), as in step 4 of module M00527. Alternatively: Reaction R04199 (dapB), as in step 4 of module M00527.
Step 5: 2,3,4,5-Tetrahydrodipicolinate => N-Succinyl-2-L-amino-6-oxoheptanedioate. Reaction R04365.
Step 6: N-Succinyl-2-L-amino-6-oxoheptanedioate => N-Succinyl-LL-2,6-diaminoheptanedioate. N-Succinyl-LL-2,6-diaminoheptanedioate + 2-Oxoglutarate <=> N-Succinyl-2-L-amino-6-oxoheptanedioate + L-Glutamate (R04475, EC 2.6.1.17). Catalysed by acetylornithine/N-succinyldiaminopimelate aminotransferase: K1X11_010165.
Step 7: N-Succinyl-LL-2,6-diaminoheptanedioate => LL-2,6-Diaminoheptanedioate. N-Succinyl-LL-2,6-diaminoheptanedioate + H2O <=> Succinate + LL-2,6-Diaminoheptanedioate (R02734, EC 3.5.1.18). Catalysed by succinyl-diaminopimelate desuccinylase: K1X11_013355, K1X11_015140.
Step 8: LL-2,6-Diaminoheptanedioate => meso-2,6-Diaminoheptanedioate. Reaction R02735 (dapF), as in step 6 of module M00527.
Step 9: meso-2,6-Diaminoheptanedioate => L-Lysine. Reaction R00451 (K1X11_020890), as in step 7 of module M00527.

Histidine biosynthesis, PRPP => histidine (module M00026, partly present):
Step 1: 5-Phospho-alpha-D-ribose 1-diphosphate => 1-(5-Phospho-D-ribosyl)-ATP. 1-(5-Phospho-D-ribosyl)-ATP + Diphosphate <=> ATP + 5-Phospho-alpha-D-ribose 1-diphosphate (R01071, EC 2.4.2.17). Catalysed by ATP phosphoribosyltransferase: hisG (K1X11_023215).
Step 2: 1-(5-Phospho-D-ribosyl)-ATP => Phosphoribosyl-AMP. Reaction R04035.
Step 3: Phosphoribosyl-AMP => 5-(5-Phospho-D-ribosylaminoformimino)-1-(5-phosphoribosyl)-imidazole-4-carboxamide. Phosphoribosyl-AMP + H2O <=> 5-(5-Phospho-D-ribosylaminoformimino)-1-(5-phosphoribosyl)-imidazole-4-carboxamide (R04037, EC 3.5.4.19). Catalysed by phosphoribosyl-AMP cyclohydrolase: hisI (K1X11_006825).
Step 4: 5-(5-Phospho-D-ribosylaminoformimino)-1-(5-phosphoribosyl)-imidazole-4-carboxamide <=> N-(5'-Phospho-D-1'-ribulosylformimino)-5-amino-1-(5''-phospho-D-ribosyl)-4-imidazolecarboxamide (R04640, EC 5.3.1.16). Catalysed by phosphoribosylformimino-5-aminoimidazole carboxamide ribotide isomerase: hisA (K1X11_003615).
Step 5: N-(5'-Phospho-D-1'-ribulosylformimino)-5-amino-1-(5''-phospho-D-ribosyl)-4-imidazolecarboxamide => D-erythro-1-(Imidazol-4-yl)glycerol 3-phosphate. N-(5'-Phospho-D-1'-ribulosylformimino)-5-amino-1-(5''-phospho-D-ribosyl)-4-imidazolecarboxamide + L-Glutamine <=> D-erythro-1-(Imidazol-4-yl)glycerol 3-phosphate + 1-(5'-Phosphoribosyl)-5-amino-4-imidazolecarboxamide + L-Glutamate (R04558, EC 4.3.2.10). Catalysed by imidazole glycerol-phosphate synthase subunit HisF: hisF (K1X11_001780); imidazole glycerol-phosphate synthase subunit HisH: hisH (K1X11_009490).
Step 6: D-erythro-1-(Imidazol-4-yl)glycerol 3-phosphate => 3-(Imidazol-4-yl)-2-oxopropyl phosphate. D-erythro-1-(Imidazol-4-yl)glycerol 3-phosphate <=> 3-(Imidazol-4-yl)-2-oxopropyl phosphate + H2O (R03457, EC 4.2.1.19). Catalysed by imidazoleglycerol-phosphate dehydratase: hisB (K1X11_009495).
Step 7: 3-(Imidazol-4-yl)-2-oxopropyl phosphate => L-Histidinol phosphate. L-Histidinol phosphate + 2-Oxoglutarate <=> 3-(Imidazol-4-yl)-2-oxopropyl phosphate + L-Glutamate (R03243, EC 2.6.1.9). Catalysed by histidinol-phosphate aminotransferase: hisC (K1X11_009500), hisC (K1X11_020335).
Step 8: L-Histidinol phosphate => L-Histidinol. L-Histidinol phosphate + H2O <=> L-Histidinol + Orthophosphate (R03013, EC 3.1.3.15). Catalysed by histidinol-phosphatase (PHP family): K1X11_015145; histidinol-phosphatase: hisN (K1X11_018250).
Step 9: L-Histidinol => L-Histidinal. L-Histidinol + NAD+ <=> L-Histidinal + NADH + H+ (R03012, EC 1.1.1.23). Catalysed by histidinol dehydrogenase: hisD (K1X11_009505).
Step 10: L-Histidinal => L-Histidine. L-Histidinal + H2O + NAD+ <=> L-Histidine + NADH + H+ (R01163, EC 1.1.1.23). Catalysed by histidinol dehydrogenase: hisD.

Shikimate pathway, phosphoenolpyruvate + erythrose-4P => chorismate (module M00022, partly present):
Step 1: Phosphoenolpyruvate + D-Erythrose 4-phosphate => 2-Dehydro-3-deoxy-D-arabino-heptonate 7-phosphate. Phosphoenolpyruvate + D-Erythrose 4-phosphate + H2O <=> 2-Dehydro-3-deoxy-D-arabino-heptonate 7-phosphate + Orthophosphate (R01826, EC 2.5.1.54). Catalysed by 3-deoxy-7-phosphoheptulonate synthase: K1X11_015190.
Step 2: 2-Dehydro-3-deoxy-D-arabino-heptonate 7-phosphate => 3-Dehydroquinate. 2-Dehydro-3-deoxy-D-arabino-heptonate 7-phosphate <=> 3-Dehydroquinate + Orthophosphate (R03083, EC 4.2.3.4). Catalysed by 3-dehydroquinate synthase: aroB (K1X11_007380).
Step 3: 3-Dehydroquinate => 3-Dehydroshikimate. 3-Dehydroquinate <=> 3-Dehydroshikimate + H2O (R03084, EC 4.2.1.10). Catalysed by 3-dehydroquinate dehydratase II: aroQ (K1X11_006195).
Step 4: 3-Dehydroshikimate => Shikimate. Reaction R02413.
Step 5: Shikimate => Shikimate 3-phosphate. Reaction R02412.
Step 6: Shikimate 3-phosphate => 5-O-(1-Carboxyvinyl)-3-phosphoshikimate. Phosphoenolpyruvate + Shikimate 3-phosphate <=> Orthophosphate + 5-O-(1-Carboxyvinyl)-3-phosphoshikimate (R03460, EC 2.5.1.19). Catalysed by 3-phosphoshikimate 1-carboxyvinyltransferase: aroA (K1X11_020980).
Step 7: 5-O-(1-Carboxyvinyl)-3-phosphoshikimate => Chorismate. 5-O-(1-Carboxyvinyl)-3-phosphoshikimate <=> Chorismate + Orthophosphate (R01714, EC 4.2.3.5). Catalysed by chorismate synthase: aroC (K1X11_019515).

Isoleucine biosynthesis, pyruvate => 2-oxobutanoate (module M00535, partly present):
Step 1: Pyruvate => (R)-2-Methylmalate. Reaction R07399.
Step 2: (R)-2-Methylmalate => 2-Methylmaleate. (R)-2-Methylmalate <=> 2-Methylmaleate + H2O (R03896, EC 4.2.1.35). Catalysed by 3-isopropylmalate/(R)-2-methylmalate dehydratase large subunit: leuC (K1X11_000980); 3-isopropylmalate/(R)-2-methylmalate dehydratase small subunit: leuD (K1X11_000985).
Step 3: 2-Methylmaleate => D-erythro-3-Methylmalate. 2-Methylmaleate + H2O <=> D-erythro-3-Methylmalate (R03898, EC 4.2.1.35). Catalysed by 3-isopropylmalate/(R)-2-methylmalate dehydratase large subunit: leuC; 3-isopropylmalate/(R)-2-methylmalate dehydratase small subunit: leuD.
Step 4: D-erythro-3-Methylmalate => 2-Oxobutanoate. 2-Oxobutanoate + CO2 + NADH + H+ <=> D-erythro-3-Methylmalate + NAD+ (R00994, EC 1.1.1.85). Catalysed by 3-isopropylmalate dehydrogenase: leuB (K1X11_002035).

Serine biosynthesis, glycerate-3P => serine (module M00020, partly present):
Step 1: 3-Phospho-D-glycerate <=> 3-Phosphonooxypyruvate. 3-Phospho-D-glycerate + NAD+ <=> 3-Phosphonooxypyruvate + NADH + H+ (R01513, EC 1.1.1.95). Catalysed by D-3-phosphoglycerate dehydrogenase / 2-oxoglutarate reductase: serA (K1X11_005930), K1X11_021090.
Step 2: 3-Phosphonooxypyruvate <=> O-Phospho-L-serine. Reaction R04173.
Step 3: O-Phospho-L-serine => L-Serine. O-Phospho-L-serine + H2O <=> L-Serine + Orthophosphate (R00582, EC 3.1.3.3). Catalysed by phosphoserine phosphatase: K1X11_000915.

Formaldehyde assimilation, ribulose monophosphate pathway (module M00345, partly present):
Step 1: D-Ribulose 5-phosphate + Formaldehyde <=> D-arabino-Hex-3-ulose 6-phosphate. Reaction R05338.
Step 2: D-arabino-Hex-3-ulose 6-phosphate <=> D-Fructose 6-phosphate. Reaction R05339.
Step 3: D-Fructose 6-phosphate <=> D-Fructose 1,6-bisphosphate. ATP + D-Fructose 6-phosphate <=> ADP + D-Fructose 1,6-bisphosphate (R00756, EC 2.7.1.11). Catalysed by ATP-dependent phosphofructokinase / diphosphate-dependent phosphofructokinase: K1X11_003185, K1X11_016690.
Step 4: D-Fructose 1,6-bisphosphate <=> D-Glyceraldehyde 3-phosphate. D-Fructose 1,6-bisphosphate <=> Glycerone phosphate + D-Glyceraldehyde 3-phosphate (R01068, EC 4.1.2.13). Catalysed by fructose-bisphosphate aldolase, class II: K1X11_001180.

Further reactions:
L-Threonine => 2-Oxobutanoate. L-Threonine <=> 2-Oxobutanoate + Ammonia (R00996, EC 4.3.1.19). Catalysed by threonine dehydratase: ilvA (K1X11_014820), K1X11_018225.
L-Methionine => S-Adenosyl-L-methionine. Orthophosphate + Diphosphate + S-Adenosyl-L-methionine <=> ATP + L-Methionine + H2O (R00177, EC 2.5.1.6). Catalysed by S-adenosylmethionine synthetase: metK (K1X11_001765).
S-Adenosyl-L-homocysteine => S-Ribosyl-L-homocysteine. S-Adenosyl-L-homocysteine + H2O <=> S-Ribosyl-L-homocysteine + Adenine (R00194, EC 3.2.2.9). Catalysed by adenosylhomocysteine nucleosidase: K1X11_015535.
L-Cystathionine => L-Cysteine. L-Cystathionine + H2O <=> L-Cysteine + Ammonia + 2-Oxobutanoate (R01001, EC 4.4.1.1). Catalysed by cystathionine gamma-lyase: K1X11_017100.
O-Phospho-L-homoserine => L-Threonine. O-Phospho-L-homoserine + H2O <=> L-Threonine + Orthophosphate (R01466, EC 4.2.3.1). Catalysed by threonine synthase: thrC (K1X11_005910), K1X11_006580, K1X11_011870.
Chorismate <=> Prephenate (R01715, EC 5.4.99.5). Catalysed by chorismate mutase / prephenate dehydratase: pheA (K1X11_001265).
Prephenate => Phenylpyruvate. Prephenate <=> Phenylpyruvate + H2O + CO2 (R01373, EC 4.2.1.51). Catalysed by chorismate mutase / prephenate dehydratase: pheA.
Phenylpyruvate => L-Phenylalanine. L-Phenylalanine + 2-Oxoglutarate <=> Phenylpyruvate + L-Glutamate (R00694, EC 2.6.1.1, 2.6.1.9). Catalysed by aspartate aminotransferase: K1X11_006230; histidinol-phosphate aminotransferase: hisC.
3-(4-Hydroxyphenyl)pyruvate => L-Tyrosine. L-Tyrosine + 2-Oxoglutarate <=> 3-(4-Hydroxyphenyl)pyruvate + L-Glutamate (R00734, EC 2.6.1.1, 2.6.1.9). Catalysed by aspartate aminotransferase: K1X11_006230; histidinol-phosphate aminotransferase: hisC.
L-Arogenate => L-Phenylalanine. L-Arogenate <=> L-Phenylalanine + H2O + CO2 (R00691, EC 4.2.1.51). Catalysed by chorismate mutase / prephenate dehydratase: pheA.
D-Ribose 5-phosphate => 5-Phospho-alpha-D-ribose 1-diphosphate. ATP + D-Ribose 5-phosphate <=> AMP + 5-Phospho-alpha-D-ribose 1-diphosphate (R01049, EC 2.7.6.1). Catalysed by ribose-phosphate pyrophosphokinase: K1X11_022690.
Pyruvate => Oxaloacetate. ATP + Pyruvate + HCO3- <=> ADP + Orthophosphate + Oxaloacetate (R00344, EC 6.4.1.1). Catalysed by pyruvate carboxylase: K1X11_014715; pyruvate carboxylase subunit B: K1X11_007470.
3-Methyl-2-oxobutanoic acid => alpha-Isopropylmalate. alpha-Isopropylmalate + CoA <=> Acetyl-CoA + 3-Methyl-2-oxobutanoic acid + H2O (R01213, EC 2.3.3.13). Catalysed by 2-isopropylmalate synthase: cimA (K1X11_004695), leuA (K1X11_007555).
alpha-Isopropylmalate => (2R,3S)-3-Isopropylmalate. (2R,3S)-3-Isopropylmalate <=> alpha-Isopropylmalate (R10170, EC 4.2.1.33). Catalysed by 3-isopropylmalate/(R)-2-methylmalate dehydratase large subunit: leuC; 3-isopropylmalate/(R)-2-methylmalate dehydratase small subunit: leuD.
(2R,3S)-3-Isopropylmalate => 4-Methyl-2-oxopentanoate. (2R,3S)-3-Isopropylmalate + NAD+ <=> 4-Methyl-2-oxopentanoate + CO2 + NADH + H+ (R10052, EC 1.1.1.85). Catalysed by 3-isopropylmalate dehydrogenase: leuB.
L-Aspartate <=> Oxaloacetate. L-Aspartate + 2-Oxoglutarate <=> Oxaloacetate + L-Glutamate (R00355, EC 2.6.1.1). Catalysed by aspartate aminotransferase: K1X11_006230.
L-Aspartate => L-Asparagine. ATP + L-Aspartate + L-Glutamine + H2O <=> AMP + Diphosphate + L-Asparagine + L-Glutamate (R00578, EC 6.3.5.4). Catalysed by asparagine synthase (glutamine-hydrolysing): asnB (K1X11_006690).
L-Glutamate => L-Glutamine. ATP + L-Glutamate + Ammonia <=> ADP + Orthophosphate + L-Glutamine (R00253, EC 6.3.1.2). Catalysed by glutamine synthetase: K1X11_021950.
L-Glutamine => L-Glutamate. 2 L-Glutamate + NADP+ <=> L-Glutamine + 2-Oxoglutarate + NADPH + H+ (R00114, EC 1.4.1.13). Catalysed by glutamate synthase (NADPH) small chain: K1X11_020755.
L-Threonine <=> Glycine. L-Threonine <=> Glycine + Acetaldehyde (R00751, EC 4.1.2.48). Catalysed by threonine aldolase: K1X11_003955.
Glycine <=> L-Serine. 5,10-Methylenetetrahydrofolate + Glycine + H2O <=> Tetrahydrofolate + L-Serine (R00945, EC 2.1.2.1). Catalysed by glycine hydroxymethyltransferase: glyA (K1X11_004005).
L-Serine => Pyruvate. L-Serine <=> Pyruvate + Ammonia (R00220, EC 4.3.1.19). Catalysed by threonine dehydratase: ilvA, K1X11_018225.
(S)-1-Pyrroline-5-carboxylate => L-Proline. L-Proline + NAD+ <=> (S)-1-Pyrroline-5-carboxylate + NADH + H+ (R01248, EC 1.5.1.2). Catalysed by pyrroline-5-carboxylate reductase: proC.
O-Phospho-L-serine => L-Cysteine. O-Phospho-L-serine + Hydrogen sulfide <=> L-Cysteine + Orthophosphate (R07274, EC 2.5.1.47). Catalysed by cysteine synthase: K1X11_015685, K1X11_015695, cysK.
L-Histidinol => L-Histidine. L-Histidinol + 2 NAD+ + H2O <=> L-Histidine + 2 NADH + 2 H+ (R01158, EC 1.1.1.23). Catalysed by histidinol dehydrogenase: hisD.
L-Leucine <=> 4-Methyl-2-oxopentanoate. L-Leucine + 2-Oxoglutarate <=> 4-Methyl-2-oxopentanoate + L-Glutamate (R01090, EC 2.6.1.42). Catalysed by branched-chain amino acid aminotransferase: ilvE, K1X11_004350, K1X11_015720.

Modules complete in this genome:
Lysine biosynthesis, DAP aminotransferase pathway, aspartate => lysine (M00527)
Valine/isoleucine biosynthesis, pyruvate => valine / 2-oxobutanoate => isoleucine (M00019)
Cysteine biosynthesis, serine => cysteine (M00021)
Tryptophan biosynthesis, chorismate => tryptophan (M00023)
Ornithine biosynthesis, glutamate => ornithine (M00028)
Citrate cycle, first carbon oxidation, oxaloacetate => 2-oxoglutarate (M00010)
Glycolysis, core module involving three-carbon compounds (M00002)
PRPP biosynthesis, ribose-5P => PRPP (M00005)
Pentose phosphate pathway, non-oxidative phase, fructose-6P => ribose-5P (M00007)
Proline biosynthesis, glutamate => proline (M00015)
Methionine biosynthesis, aspartate => homoserine => methionine (M00017)
Threonine biosynthesis, aspartate => homoserine => threonine (M00018)
Isoleucine biosynthesis, threonine => 2-oxobutanoate => isoleucine (M00570)
Leucine biosynthesis, 2-oxoisovalerate => 2-oxoisocaproate (M00432)
Arginine biosynthesis, ornithine => arginine (M00844)
